One subsystem of EMBL GEMs Staphylococcus cohnii subsp cohnii 532, a genome-scale metabolic model of Staphylococcus cohnii subsp cohnii 532: 9 reactions and 10 genes.
The model file names no subsystems; reactions are grouped by the subsystem or pathway that their identifiers have in BiGG, VMH, KEGG or MetaCyc, so a group may be only a fragment of its pathway.

1. 2-dehydro-3-deoxy-phosphogluconate aldolase, EC 4.1.2.55
   2-Dehydro-3-deoxy-D-gluconate 6-phosphate => Glyceraldehyde 3-phosphate + Pyruvate  (cytosol)
   Genes: WP_046207228.1 or DYB52_RS02405

2. Transaldolase, EC 2.2.1.2
   Glyceraldehyde 3-phosphate + Sedoheptulose 7-phosphate <=> D-Erythrose 4-phosphate + D-Fructose 6-phosphate  (cytosol)
   Genes: WP_046207600.1

3. Transketolase, EC 2.2.1.1
   D-Erythrose 4-phosphate + D-Xylulose 5-phosphate <=> D-Fructose 6-phosphate + Glyceraldehyde 3-phosphate  (cytosol)
   Genes: WP_046208563.1

4. Transketolase, EC 2.2.1.1
   Alpha-D-Ribose 5-phosphate + D-Xylulose 5-phosphate <=> Glyceraldehyde 3-phosphate + Sedoheptulose 7-phosphate  (cytosol)
   Genes: WP_046208563.1

5. Glucose 6-phosphate dehydrogenase, EC 1.1.1.49
   D-Glucose 6-phosphate + NADP+ <=> 6-phospho-D-glucono-1,5-lactone + H+ + NADPH  (cytosol)
   Genes: WP_046208204.1

6. 6-phosphogluconolactonase, EC 3.1.1.31
   6-phospho-D-glucono-1,5-lactone + H2O => 6-Phospho-D-gluconate + H+  (cytosol)
   Genes: WP_046207984.1

7. Phosphogluconate dehydrogenase, EC 1.1.1.44
   6-Phospho-D-gluconate + NADP+ => CO2 + NADPH + D-Ribulose 5-phosphate  (cytosol)
   Genes: WP_046208201.1

8. Ribulose 5-phosphate 3-epimerase, EC 5.1.3.1
   D-Ribulose 5-phosphate <=> D-Xylulose 5-phosphate  (cytosol)
   Genes: WP_046208671.1

9. Ribose-5-phosphate isomerase, EC 5.3.1.6
   Alpha-D-Ribose 5-phosphate <=> D-Ribulose 5-phosphate  (cytosol)
   Genes: WP_019468849.1 or WP_080937859.1

Subsystem: Pentose phosphate pathway